bsubtilis (hollowjellyfish0405/GEM-Analysis-gapseq-AlphaGEM-Zebrafish): fatty acid beta-oxidation I
Organism: an organism or community that the file does not name
67 reactions and 8 genes.

- CoA + 3-Oxoadipyl-CoA => Acetyl-CoA + Succinyl-CoA in the cytosol. Succinyl-CoA:acetyl-CoA C-acyltransferase (EC 2.3.1.9, 2.3.1.16), encoded by (sp_O32177_O32177 and sp_P45855_P45855) or sp_O07618_O07618. KEGG R00829; MetaNetX MNXR94967.
- Acetyl-CoA + Propionyl-CoA <=> CoA + 2-Methylacetoacetyl-CoA in the cytosol. acetyl-CoA:propanoyl-CoA 2-C-acetyltransferase (EC 2.3.1.9, 2.3.1.16), encoded by (sp_O32177_O32177 and sp_P45855_P45855) or sp_O07618_O07618. KEGG R00927; MetaNetX MNXR95195.
- Acetyl-CoA + Butyryl-CoA <=> CoA + 3-Oxohexanoyl-CoA in the cytosol. butanoyl-CoA:acetyl-CoA C-butanoyltransferase (EC 2.3.1.9, 2.3.1.16), encoded by (sp_O32177_O32177 and sp_P45855_P45855) or sp_O07618_O07618. KEGG R01177; MetaNetX MNXR95196.
- NAD + (S)-Hydroxyhexanoyl-CoA <=> H+ + NADH + 3-Oxohexanoyl-CoA in the cytosol. (S)-Hydroxyhexanoyl-CoA:NAD+ oxidoreductase (EC 1.1.1.35), encoded by sp_O32178_O32178. KEGG R04748; MetaNetX MNXR100543.
- Acetyl-CoA + Octanoyl-CoA <=> CoA + 3-Oxodecanoyl-CoA in the cytosol. Octanoyl-CoA:acetyl-CoA C-acyltransferase (EC 2.3.1.9, 2.3.1.16), encoded by (sp_O32177_O32177 and sp_P45855_P45855) or sp_O07618_O07618. KEGG R03778; MetaNetX MNXR95198.
- NAD + (S)-Hydroxydecanoyl-CoA <=> H+ + NADH + 3-Oxodecanoyl-CoA in the cytosol. (S)-Hydroxydecanoyl-CoA:NAD+ oxidoreductase (EC 1.1.1.35), encoded by sp_O32178_O32178. KEGG R04743; MetaNetX MNXR100545.
- Acetyl-CoA + Myristoyl-CoA <=> CoA + 3-Oxopalmitoyl-CoA in the cytosol. myristoyl-CoA:acetylCoA C-myristoyltransferase (EC 2.3.1.9, 2.3.1.16), encoded by (sp_O32177_O32177 and sp_P45855_P45855) or sp_O07618_O07618. KEGG R03991; MetaNetX MNXR95203.
- NAD + (S)-3-Hydroxyhexadecanoyl-CoA <=> H+ + NADH + 3-Oxopalmitoyl-CoA in the cytosol. (S)-3-Hydroxyhexadecanoyl-CoA:NAD+ oxidoreductase (EC 1.1.1.35), encoded by sp_O32178_O32178. KEGG R04737; MetaNetX MNXR100548.
- Acetyl-CoA + Decanoyl-CoA <=> CoA + 3-Oxododecanoyl-CoA in the cytosol. Decanoyl-CoA:acetyl-CoA C-acyltransferase (EC 2.3.1.9, 2.3.1.16), encoded by (sp_O32177_O32177 and sp_P45855_P45855) or sp_O07618_O07618. KEGG R04742; MetaNetX MNXR95200.
- NAD + (S)-3-Hydroxydodecanoyl-CoA <=> H+ + NADH + 3-Oxododecanoyl-CoA in the cytosol. (S)-3-Hydroxydodecanoyl-CoA:NAD+ oxidoreductase (EC 1.1.1.35), encoded by sp_O32178_O32178. KEGG R04741; MetaNetX MNXR100546.
- Acetyl-CoA + Hexanoyl-CoA <=> CoA + 3-Oxooctanoyl-CoA in the cytosol. Hexanoyl-CoA:acetyl-CoA C-acyltransferase (EC 2.3.1.9, 2.3.1.16), encoded by (sp_O32177_O32177 and sp_P45855_P45855) or sp_O07618_O07618. KEGG R04747; MetaNetX MNXR109092.
- NAD + (S)-Hydroxyoctanoyl-CoA <=> H+ + NADH + 3-Oxooctanoyl-CoA in the cytosol. (S)-Hydroxyoctanoyl-CoA:NAD+ oxidoreductase (EC 1.1.1.35), encoded by sp_O32178_O32178. KEGG R04745; MetaNetX MNXR100544.
- CoA + Benzoyl acetyl-CoA <=> H+ + Acetyl-CoA + Benzoyl-CoA in the cytosol. rxn03796 (EC 2.3.1.9, 2.3.1.16), encoded by (sp_O32177_O32177 and sp_P45855_P45855) or sp_O07618_O07618. KEGG R05506; MetaNetX MNXR109642.
- Acetyl-CoA + Acyl-CoA <=> CoA + 3-Oxoacyl-CoA in the cytosol. Acyl-CoA:acetyl-CoA C-acyltransferase (EC 2.3.1.9, 2.3.1.16), encoded by (sp_O32177_O32177 and sp_P45855_P45855) or sp_O07618_O07618. KEGG R00391; MetaNetX MNXR100928.
- NAD + (S)-3-Hydroxyacyl-CoA <=> H+ + NADH + 3-Oxoacyl-CoA in the cytosol. (3S)-3-Hydroxyacyl-CoA:NAD+ oxidoreductase (EC 1.1.1.35), encoded by sp_O32178_O32178. KEGG R01778; MetaNetX MNXR100551.
- Acetyl-CoA + Lauroyl-CoA <=> CoA + 3-Oxotetradecanoyl-CoA in the cytosol. Lauroyl-CoA:acetyl-CoA C-acyltransferase (EC 2.3.1.9, 2.3.1.16), encoded by (sp_O32177_O32177 and sp_P45855_P45855) or sp_O07618_O07618. KEGG R03858; MetaNetX MNXR95201.
- H+ + NADH + 3-Oxotetradecanoyl-CoA => NAD + (S)-3-Hydroxytetradecanoyl-CoA in the cytosol. (S)-3-Hydroxytetradecanoyl-CoA:NAD+ oxidoreductase (EC 1.1.1.35), encoded by sp_O32178_O32178. KEGG R04739; MetaNetX MNXR100547.
- (S)-3-Hydroxytetradecanoyl-CoA <=> H2O + (2E)-Tetradecenoyl-CoA in the cytosol. (S)-3-Hydroxytetradecanoyl-CoA hydro-lyase (EC 4.2.1.74), encoded by sp_O07533_O07533 or sp_P94549_P94549 or sp_O34893_O34893. KEGG R04740; MetaNetX MNXR97891.
- Acetyl-CoA + OPC6-CoA <=> CoA + 3-Oxo-OPC8-CoA in the cytosol. rxn07681 (EC 2.3.1.9, 2.3.1.16), encoded by (sp_O32177_O32177 and sp_P45855_P45855) or sp_O07618_O07618. KEGG R07891; MetaNetX MNXR111474.
- NAD + 3-Hydroxy-OPC8-CoA <=> H+ + NADH + 3-Oxo-OPC8-CoA in the cytosol. rxn07680 (EC 1.1.1.35), encoded by sp_O32178_O32178. KEGG R07890; MetaNetX MNXR111473.
- Acetyl-CoA + OPC4-CoA <=> CoA + 3-Oxo-OPC6-CoA in the cytosol. rxn07685 (EC 2.3.1.9, 2.3.1.16), encoded by (sp_O32177_O32177 and sp_P45855_P45855) or sp_O07618_O07618. KEGG R07895; MetaNetX MNXR111478.
- NAD + 3-Hydroxy-OPC6-CoA <=> H+ + NADH + 3-Oxo-OPC6-CoA in the cytosol. rxn07684 (EC 1.1.1.35), encoded by sp_O32178_O32178. KEGG R07894; MetaNetX MNXR111477.
- Acetyl-CoA + (+)-7-Isojasmonic acid CoA <=> CoA + 3-Oxo-OPC4-CoA in the cytosol. rxn07689 (EC 2.3.1.9, 2.3.1.16), encoded by (sp_O32177_O32177 and sp_P45855_P45855) or sp_O07618_O07618. KEGG R07899; MetaNetX MNXR111482.
- NAD + 3-Hydroxy-OPC4-CoA <=> H+ + NADH + 3-Oxo-OPC4-CoA in the cytosol. rxn07688 (EC 1.1.1.35), encoded by sp_O32178_O32178. KEGG R07898; MetaNetX MNXR111481.
- Acetyl-CoA + (4Z,7Z,10Z,13Z,16Z,19Z)-Docosahexaenoyl-CoA <=> CoA + (6Z,9Z,12Z,15Z,18Z,21Z)-3-Oxotetracosahexa-6,9,12,15,18,21-enoyl-CoA in the cytosol. rxn07727 (EC 2.3.1.9, 2.3.1.16), encoded by (sp_O32177_O32177 and sp_P45855_P45855) or sp_O07618_O07618. KEGG R07937; MetaNetX MNXR111520.
- Acetyl-CoA + (4Z,7Z,10Z,13Z,16Z)-Docosapentaenoyl-CoA <=> CoA + (6Z,9Z,12Z,15Z,18Z)-3-Oxotetracosapenta-6,9,12,15,18-enoyl-CoA in the cytosol. rxn07743 (EC 2.3.1.9, 2.3.1.16), encoded by (sp_O32177_O32177 and sp_P45855_P45855) or sp_O07618_O07618. KEGG R07953; MetaNetX MNXR111536.
- CoA + 7-Methyl-3-oxo-6-octenoyl-CoA <=> Acetyl-CoA + 5-Methylhex-4-enoyl-CoA in the cytosol. 7-methyl-3-oxo-6-octenoyl-CoA:acetyl-CoA C-acyltransferase (EC 2.3.1.9, 2.3.1.16), encoded by (sp_O32177_O32177 and sp_P45855_P45855) or sp_O07618_O07618. KEGG R08091; MetaNetX MNXR111670.
- CoA + 5-Methyl-3-oxo-4-hexenoyl-CoA <=> H+ + Acetyl-CoA + Dimethylacryloyl-CoA in the cytosol. 3-methylcrotonyl-CoA:acetyl-CoA C-acyltransferase (EC 2.3.1.9, 2.3.1.16), encoded by (sp_O32177_O32177 and sp_P45855_P45855) or sp_O07618_O07618. KEGG R08095; MetaNetX MNXR111674.
- 3-Hydroxyisovaleryl-CoA <=> H2O + H+ + Dimethylacryloyl-CoA in the cytosol. 3-Hydroxyisopentyl-CoA hydro-lyase (EC 4.2.1.17), encoded by sp_P94549_P94549. KEGG R04137; MetaNetX MNXR97882.
- NAD + (S)-3-Hydroxybutyryl-CoA <=> H+ + NADH + Acetoacetyl-CoA in the cytosol. (S)-3-Hydroxybutanoyl-CoA:NAD+ oxidoreductase (EC 1.1.1.35), encoded by sp_O32178_O32178. KEGG R01975; MetaNetX MNXR100541.
- 3-Hydroxypropanoyl-CoA <=> H2O + Acrylyl-CoA in the cytosol. 3-Hydroxypropionyl-CoA hydro-lyase (EC 4.2.1.17), encoded by sp_P94549_P94549 or sp_O34893_O34893. KEGG R03045; MetaNetX MNXR100691.
- (S)-3-Hydroxybutyryl-CoA <=> (R)-3-Hydroxybutanoyl-CoA in the cytosol. (S)-3-Hydroxybutanoyl-CoA 3-epimerase (EC 5.1.2.3), no gene assigned. KEGG R03276; MetaNetX MNXR108069.
- (3Z)-Dodecenoyl-CoA <=> H+ + (2E)-Dodecenoyl-CoA in the cytosol. 3-cis-Dodecenoyl-CoA delta3-cis-delta2-trans-isomerase (EC 5.3.3.8), encoded by sp_O32178_O32178. KEGG R04100; MetaNetX MNXR108657.
- (S)-3-Hydroxydodecanoyl-CoA <=> H2O + (2E)-Dodecenoyl-CoA in the cytosol. (S)-3-Hydroxydodecanoyl-CoA hydro-lyase (EC 4.2.1.74), encoded by sp_O07533_O07533 or sp_P94549_P94549 or sp_O34893_O34893. KEGG R04170; MetaNetX MNXR97890.
- 2-methyl-3-hydroxy-butyryl-CoA <=> H2O + Tiglyl-CoA in the cytosol. (2S,3S)-3-Hydroxy-2-methylbutanoyl-CoA hydro-liase (EC 4.2.1.17), encoded by sp_P94549_P94549. KEGG R04204; MetaNetX MNXR97894.
- H2O + H+ + Tiglyl-CoA <=> 3-Hydroxy-2-methyl-butyryl-CoA in the cytosol. Enoyl-CoA-hydratase-1 (EC 4.2.1.17), encoded by sp_P94549_P94549.
- H2O + Methacrylyl-CoA <=> (S)-3-Hydroxyisobutyryl-CoA in the cytosol. (S)-3-Hydroxyisobutyryl-CoA hydro-lyase (EC 4.2.1.17), encoded by sp_P94549_P94549. MetaNetX MNXR97885.
- (S)-3-Hydroxyhexadecanoyl-CoA <=> H2O + (2E)-Hexadecenoyl-CoA in the cytosol. (S)-3-Hydroxyhexadecanoyl-CoA hydro-lyase (EC 4.2.1.74), encoded by sp_O07533_O07533 or sp_P94549_P94549 or sp_O34893_O34893. KEGG R04738; MetaNetX MNXR97892.
- (S)-Hydroxydecanoyl-CoA <=> H2O + (2E)-Decenoyl-CoA in the cytosol. (S)-Hydroxydecanoyl-CoA hydro-lyase (EC 4.2.1.74), encoded by sp_O07533_O07533 or sp_P94549_P94549 or sp_O34893_O34893. KEGG R04744; MetaNetX MNXR97889.
- (S)-Hydroxyoctanoyl-CoA <=> H2O + (2E)-Octenoyl-CoA in the cytosol. (S)-Hydroxyoctanoyl-CoA hydro-lyase (EC 4.2.1.74), encoded by sp_O07533_O07533 or sp_P94549_P94549 or sp_O34893_O34893. KEGG R04746; MetaNetX MNXR97888.
- (S)-Hydroxyhexanoyl-CoA <=> H2O + (2E)-Hexenoyl-CoA in the cytosol. (S)-Hydroxyhexanoyl-CoA hydro-lyase (EC 4.2.1.74), encoded by sp_O07533_O07533 or sp_P94549_P94549 or sp_O34893_O34893. KEGG R04749; MetaNetX MNXR97886.
- cis,cis-3,6-Dodecadienoyl-CoA <=> trans,cis-Lauro-2,6-dienoyl-CoA in the cytosol. cis,cis-3,6-Dodecadienoyl-CoA delta3-cis-delta2-trans-isomerase (EC 5.3.3.8), encoded by sp_O32178_O32178. KEGG R04756; MetaNetX MNXR109096.
- NAD + 3alpha,7alpha,24-Trihydroxy-5beta-cholestanoyl-CoA <=> H+ + NADH + 3alpha,7alpha-Dihydroxy-5beta-24-oxocholestanoyl-CoA in the cytosol. 3alpha,7alpha,24-trihydroxy-5beta-cholestanoyl-CoA:NAD+ oxidoreductase (EC 1.1.1.35), encoded by sp_O32178_O32178. KEGG R04810; MetaNetX MNXR109134.
- CoA + 3alpha,7alpha-Dihydroxy-5beta-24-oxocholestanoyl-CoA => Propionyl-CoA + Chenodeoxyglycocholoyl-CoA in the cytosol. acetyl-CoA C-acyltransferase, putative / 3-ketoacyl-CoA thiolase, putative (EC 2.3.1.9, 2.3.1.16), encoded by (sp_O32177_O32177 and sp_P45855_P45855) or sp_O07618_O07618.
- NAD + 3alpha,7alpha,12alpha,24-Tetrahydroxy-5beta-cholestanoyl-CoA <=> H+ + NADH + 3alpha,7alpha,12alpha-Trihydroxy-5beta-24-oxocholestanoyl-CoA in the cytosol. 3alpha,7alpha,12alpha,24-tetrahydroxy-5beta-cholestanoyl-CoA:NAD+ oxidoreductase (EC 1.1.1.35), encoded by sp_O32178_O32178. KEGG R04812; MetaNetX MNXR109136.
- NAD + (24R,25R)-3alpha,7alpha,12alpha,24-Tetrahydroxy-5beta-cholestan-26- oyl-CoA <=> H+ + NADH + 3alpha,7alpha,12alpha-Trihydroxy-5beta-24-oxocholestanoyl-CoA in the cytosol. 3alpha,7alpha,12alpha,24-tetrahydroxy-5beta-cholestanoyl-CoA:NAD+ oxidoreductase (EC 1.1.1.35), encoded by sp_O32178_O32178.
- NAD + (Hydroxymethylphenyl)succinyl-CoA <=> H+ + NADH + Benzoylsuccinyl-CoA in the cytosol. (3S)-3-Hydroxyacyl-CoA:NAD+ oxidoreductase (EC 1.1.1.35), encoded by sp_O32178_O32178. KEGG R05575; MetaNetX MNXR109693.
- H2O + cis-2-Methyl-5-isopropylhexa-2,5-dienoyl-CoA <=> 3-Hydroxy-2,6-dimethyl-5-methylene-heptanoyl-CoA in the cytosol. cis-2-Methyl-5-isopropylhexa-2,5-dienoyl-CoA hydro-lyase (EC 4.2.1.17), encoded by sp_P94549_P94549. KEGG R06411; MetaNetX MNXR110228.
- H2O + trans-2-Methyl-5-isopropylhexa-2,5-dienoyl-CoA <=> 3-Hydroxy-2,6-dimethyl-5-methylene-heptanoyl-CoA in the cytosol. trans-2-Methyl-5-isopropylhexa-2,5-dienoyl-CoA hydro-lyase (EC 4.2.1.17), encoded by sp_P94549_P94549. KEGG R06412; MetaNetX MNXR110229.
- H+ + NADH + 3-Oxoadipyl-CoA => NAD + (3S)-3-Hydroxyadipyl-CoA in the cytosol. (S)-3-hydroxyacyl-CoA:NAD+ oxidoreductase (EC 1.1.1.35), encoded by sp_O32178_O32178 or sp_P45856_P45856. KEGG R06941; MetaNetX MNXR100555.
- H2O + 5-Carboxy-2-pentenoyl-CoA <=> H+ + (3S)-3-Hydroxyadipyl-CoA in the cytosol. (3S)-3-hydroxyacyl-CoA hydro-lyase (EC 4.2.1.17), encoded by sp_P94549_P94549. MetaNetX MNXR110666.
- (S)-3-Hydroxyacyl-CoA <=> H2O + trans-2-Enoyl-CoA in the cytosol. (3S)-3-Hydroxyacyl-CoA hydro-lyase (EC 4.2.1.74), encoded by sp_O07533_O07533 or sp_P94549_P94549 or sp_O34893_O34893. KEGG R02685; MetaNetX MNXR107667.
- (R)-3-Hydroxyacyl-CoA <=> H2O + cis-2,3-Dehydroacyl-CoA in the cytosol. (3R)-3-Hydroxyacyl-CoA hydro-lyase (EC 4.2.1.17), encoded by sp_P94549_P94549. KEGG R03224; MetaNetX MNXR108030.
- (S)-3-Hydroxycapryloyl-CoA <=> (R)-3-Hydroxycapryloyl-CoA in the cytosol. (S)-3-Hydroxycapryloyl-CoA 3-epimerase (EC 5.1.2.3), no gene assigned.
- 3-Hydroxy-OPC8-CoA <=> H2O + trans-2-Enoyl-OPC8-CoA in the cytosol. rxn07679 (EC 4.2.1.74), encoded by sp_O07533_O07533 or sp_P94549_P94549 or sp_O34893_O34893. KEGG R07889; MetaNetX MNXR111472.
- 3-Hydroxy-OPC6-CoA <=> H2O + trans-2-Enoyl-OPC6-CoA in the cytosol. rxn07683 (EC 4.2.1.74), encoded by sp_O07533_O07533 or sp_P94549_P94549 or sp_O34893_O34893. KEGG R07893; MetaNetX MNXR111476.
- 3-Hydroxy-OPC4-CoA <=> H2O + trans-2-Enoyl-OPC4-CoA in the cytosol. rxn07687 (EC 4.2.1.74), encoded by sp_O07533_O07533 or sp_P94549_P94549 or sp_O34893_O34893. KEGG R07897; MetaNetX MNXR111480.
- H2O + (2E)-5-Methylhexa-2,4-dienoyl-CoA <=> 3-Hydroxy-5-methylhex-4-enoyl-CoA in the cytosol. 3-hydroxy-5-methylhex-4-enoyl-CoA hydro-lyase (EC 4.2.1.17), encoded by sp_P94549_P94549. KEGG R08093; MetaNetX MNXR111672.
- NAD + 3-Hydroxy-5-methylhex-4-enoyl-CoA <=> H+ + NADH + 5-Methyl-3-oxo-4-hexenoyl-CoA in the cytosol. 3-hydroxy-5-methylhex-4-enoyl-CoA:NAD+ oxidoreductase (EC 1.1.1.35), encoded by sp_O32178_O32178. KEGG R08094; MetaNetX MNXR111673.
- (S)-3-Hydroxyoctadecanoyl-CoA <=> H2O + (2E)-Octadecenoyl-CoA in the cytosol. 3-hydroxyacyl-CoA dehydratase (3-hydroxyoctadecanoyl-CoA) (EC 4.2.1.17), encoded by sp_P94549_P94549.
- NAD + (S)-3-Hydroxyoctadecanoyl-CoA => H+ + NADH + 3-Oxostearoyl-CoA in the cytosol. 3-hydroxyacyl-CoA dehydrogenase (3-oxooctadecanoyl-CoA) (EC 1.1.1.35), encoded by sp_O32178_O32178.
- CoA + 3-Oxostearoyl-CoA => H+ + Acetyl-CoA + Palmitoyl-CoA in the cytosol. 3-ketoacyl-CoA thiolase (EC 2.3.1.9, 2.3.1.16), encoded by (sp_O32177_O32177 and sp_P45855_P45855) or sp_O07618_O07618.
- Hexadecenoyl-CoA => H+ + (2E)-Hexadecenoyl-CoA in the cytosol. hexadecenoyl-coa cis-trans isomerization (EC 5.3.3.8), encoded by sp_O32178_O32178.
- Octadecenoyl-CoA => (2E)-Octadecenoyl-CoA in the cytosol. Octadecenoyl-coa cis-trans isomerization (EC 5.3.3.8), encoded by sp_O32178_O32178.
- Tetradecenoyl-CoA => H+ + (2E)-Tetradecenoyl-CoA in the cytosol. tetradecenoyl-coa cis-trans isomerization (EC 5.3.3.8), encoded by sp_O32178_O32178.
- H2O + H+ + Methacrylyl-CoA <=> 3-Hydroxyisobutyryl-CoA in the cytosol. Enoyl-CoA hydratase (EC 4.2.1.17), encoded by sp_P94549_P94549.
- NAD + (2R)-3-hydroxy-2-methylpropanoate <=> H+ + NADH + (2S)-2-methyl-3-oxopropanoate in the cytosol. 3-Hydroxy-2-methylpropanoate:NAD+ oxidoreductase (EC 1.1.1.35), encoded by sp_O32178_O32178.